Cardiolipin Biosynthesis CL(18:1(9Z)/18:2(9Z,12Z)/20:5(5Z,8Z,11Z,14Z,17Z)/14:0) (SMP0292341)

Organism: Mus musculus
Category: Metabolite Pathway / Metabolic

Summary:
Cardiolipin (CL) is an important component of the inner mitochondrial membrane where it constitutes about 20% of the total lipid composition. It is essential for the optimal function of numerous enzymes that are involved in mitochondrial energy metabolism (Wikipedia). Cardiolipin biosynthesis occurs mainly in the mitochondria, but there also exists an alternative synthesis route for CDP-diacylglycerol that takes place in the endoplasmic reticulum. This second route may supplement this pathway. All membrane-localized enzymes are coloured dark green in the image. First, dihydroxyacetone phosphate (or glycerone phosphate) from glycolysis is used by the cytosolic enzyme glycerol-3-phosphate dehydrogenase [NAD(+)] to synthesize sn-glycerol 3-phosphate. Second, the mitochondrial outer membrane enzyme glycerol-3-phosphate acyltransferase esterifies an acyl-group to the sn-1 position of sn-glycerol 3-phosphate to form 1-acyl-sn-glycerol 3-phosphate (lysophosphatidic acid or LPA). Third, the enzyme 1-acyl-sn-glycerol-3-phosphate acyltransferase converts LPA into phosphatidic acid (PA or 1,2-diacyl-sn-glycerol 3-phosphate) by esterifying an acyl-group to the sn-2 position of the glycerol backbone. PA is then transferred to the inner mitochondrial membrane to continue cardiolipin synthesis. Fourth, magnesium-dependent phosphatidate cytidylyltransferase catalyzes the conversion of PA into CDP-diacylglycerol. Fifth, CDP-diacylglycerol--glycerol-3-phosphate 3-phosphatidyltransferase synthesizes phosphatidylglycerophosphate (PGP). Sixth, phosphatidylglycerophosphatase and protein-tyrosine phosphatase dephosphorylates PGP to form phosphatidylglycerol (PG). Last, cardiolipin synthase catalyzes the synthesis of cardiolipin by transferring a phosphatidyl group from a second CDP-diacylglycerol to PG. It requires a divalent metal cation cofactor.

Reactions among these elements:
1. Dihydroxyacetone phosphate + NADH => Glycerol 3-phosphate + NAD; enzyme: Glycerol-3-phosphate dehydrogenase [NAD(+)], cytoplasmic (Gpd1)
2. Oleoyl-CoA + Glycerol 3-phosphate => Coenzyme A + LysoPA(18:1(9Z)/0:0); enzyme: Glycerol-3-phosphate acyltransferase (Gpam), glycerol-3-phosphate acyltransferase
3. LysoPA(18:1(9Z)/0:0) + Linoleoyl-CoA => PA(18:1(9Z)/18:2(9Z,12Z)) + Coenzyme A; enzyme: 1-Acyl-sn-glycerol-3-phosphate acyltransferase epsilon (Agpat5)
4. Cytidine triphosphate + PA(18:1(9Z)/18:2(9Z,12Z)) => Pyrophosphate + CDP-DG(18:1(9Z)/18:2(9Z,12Z)); enzyme: Phosphatidate cytidylyltransferase 2 (Cds2)
5. CDP-DG(18:1(9Z)/18:2(9Z,12Z)) + Glycerol 3-phosphate => PGP(18:1(9Z)/18:2(9Z,12Z)) + Cytidine monophosphate; enzyme: CDP-diacylglycerol--glycerol-3-phosphate 3-phosphatidyltransferase, mitochondrial (Pgs1)

Proteins:
Glycerol-3-phosphate dehydrogenase [NAD(+)], cytoplasmic (Gpd1, P13707); Glycerol-3-phosphate dehydrogenase [NAD(+)], cytoplasmic (Gpd1, Q5DTS5); 1-Acyl-sn-glycerol-3-phosphate acyltransferase epsilon (Agpat5, Q9D1E8); 1-acyl-sn-glycerol-3-phosphate acyltransferase epsilon (Agpat5, Q8CGN6); Phosphatidate cytidylyltransferase 2 (Cds2, Q99L43); Phosphatidate cytidylyltransferase 2 (Cds2, Q6NSU1); CDP-diacylglycerol--glycerol-3-phosphate 3-phosphatidyltransferase, mitochondrial (Pgs1, Q8BHF7); CDP-diacylglycerol--glycerol-3-phosphate 3-phosphatidyltransferase, mitochondrial (Pgs1, Q8R4R7); Phosphatidylglycerophosphatase and protein-tyrosine phosphatase 1 (Ptpmt1, Q66GT5); Phosphatidylglycerophosphatase and protein-tyrosine phosphatase 1 (Ptpmt1, Q9D622); Glycerol-3-phosphate acyltransferase; Cardiolipin synthase

Genes in the diagram:
Gpam, Crls1

Metabolites:
CDP-DG(18:1(9Z)/18:2(9Z,12Z)); Coenzyme A; Cytidine monophosphate; Cytidine triphosphate; Dihydroxyacetone phosphate; Glycerol 3-phosphate; Hydrogen Ion; Linoleoyl-CoA; LysoPA(18:1(9Z)/0:0); NAD; NADH; Oleoyl-CoA; PA(18:1(9Z)/18:2(9Z,12Z)); PG(16:0/16:0); PGP(18:1(9Z)/18:2(9Z,12Z)); Phosphate; Pyrophosphate; Water

References:
PMID 3027100, PMID 3755721, PMID 3015943, PMID 1721057, PMID 16682971, PMID 16141072